Cardiolipin Biosynthesis CL(14:0/15:0/18:0/18:1(11Z)) (SMP0096459, PW097482)

Organism: Drosophila melanogaster
Category: Metabolic

Description
Cardiolipin (CL) is an important component of the inner mitochondrial membrane where it constitutes about 20% of the total lipid composition. It is essential for the optimal function of numerous enzymes that are involved in mitochondrial energy metabolism (Wikipedia). Cardiolipin biosynthesis occurs mainly in the mitochondria, but there also exists an alternative synthesis route for CDP-diacylglycerol that takes place in the endoplasmic reticulum. This second route may supplement this pathway. All membrane-localized enzymes are coloured dark green in the image. First, dihydroxyacetone phosphate (or glycerone phosphate) from glycolysis is used by the cytosolic enzyme glycerol-3-phosphate dehydrogenase [NAD(+)] to synthesize sn-glycerol 3-phosphate. Second, the mitochondrial outer membrane enzyme glycerol-3-phosphate acyltransferase esterifies an acyl-group to the sn-1 position of sn-glycerol 3-phosphate to form 1-acyl-sn-glycerol 3-phosphate (lysophosphatidic acid or LPA). Third, the enzyme 1-acyl-sn-glycerol-3-phosphate acyltransferase converts LPA into phosphatidic acid (PA or 1,2-diacyl-sn-glycerol 3-phosphate) by esterifying an acyl-group to the sn-2 position of the glycerol backbone. PA is then transferred to the inner mitochondrial membrane to continue cardiolipin synthesis. Fourth, magnesium-dependent phosphatidate cytidylyltransferase catalyzes the conversion of PA into CDP-diacylglycerol. Fifth, CDP-diacylglycerol--glycerol-3-phosphate 3-phosphatidyltransferase synthesizes phosphatidylglycerophosphate (PGP). Sixth, phosphatidylglycerophosphatase and protein-tyrosine phosphatase dephosphorylates PGP to form phosphatidylglycerol (PG). Last, cardiolipin synthase catalyzes the synthesis of cardiolipin by transferring a phosphatidyl group from a second CDP-diacylglycerol to PG. It requires a divalent metal cation cofactor.

Proteins
Phosphatidate cytidylyltransferase (CdsA-RA, B6IDT4); BcDNA.GH07066 (mino, Q9Y137); 1-acyl-sn-glycerol-3-phosphate acyltransferase (Agpat1, Q9VYJ4); Glycerol-3-phosphate dehydrogenase [NAD(+)], cytoplasmic (Gpdh, Q9VML0); CDP-diacylglycerol--glycerol-3-phosphate 3-phosphatidyltransferase (PL D, Q9VE36); Phosphatidylglycerophosphatase and protein-tyrosine phosphatase 1 (PTPMT1, Q9VCI6); Probable cardiolipin synthase (CMP-forming) (CLS, Q9VBN4)

Metabolites
CDP-DG(14:0/15:0); CDP-DG(18:0/18:1(11Z)); CL(14:0/15:0/18:0/18:1(11Z)); Coenzyme A; Cytidine monophosphate; Cytidine triphosphate; Dihydroxyacetone phosphate; Glycerol 3-phosphate; Hydrogen Ion; LPA(14:0/0:0); NAD; NADH; PA(14:0/15:0); PG(14:0/15:0); PGP(14:0/15:0); Pentadecanoyl-CoA; Phosphate; Pyrophosphate; Tetradecanoyl-CoA; Water

Steps
1. NADH + Dihydroxyacetone phosphate + Hydrogen Ion => NAD + Glycerol 3-phosphate; catalyst: Glycerol-3-phosphate dehydrogenase [NAD(+)], cytoplasmic (Gpdh)
2. Tetradecanoyl-CoA + Glycerol 3-phosphate => Coenzyme A + LPA(14:0/0:0); catalyst: BcDNA.GH07066 (mino)
3. Pentadecanoyl-CoA + LPA(14:0/0:0) => Coenzyme A + PA(14:0/15:0); catalyst: 1-acyl-sn-glycerol-3-phosphate acyltransferase (Agpat1)
4. Transport: PA(14:0/15:0) [Mitochondrial Outer Membrane] => PA(14:0/15:0) [Mitochondrial Inner Membrane]
5. Cytidine triphosphate + PA(14:0/15:0) => CDP-DG(14:0/15:0) + Pyrophosphate; catalyst: Phosphatidate cytidylyltransferase (CdsA-RA); EC 2.7.7.41
6. CDP-DG(14:0/15:0) + Glycerol 3-phosphate => Cytidine monophosphate + PGP(14:0/15:0); catalyst: CDP-diacylglycerol--glycerol-3-phosphate 3-phosphatidyltransferase (PL D); EC 2.7.8.5
7. Water + PGP(14:0/15:0) => PG(14:0/15:0) + Phosphate; catalyst: Phosphatidylglycerophosphatase and protein-tyrosine phosphatase 1 (PTPMT1)
8. PG(14:0/15:0) + CDP-DG(18:0/18:1(11Z)) => Cytidine monophosphate + CL(14:0/15:0/18:0/18:1(11Z)); catalyst: Probable cardiolipin synthase (CMP-forming) (CLS)

Linked pathways
Glycolysis via Dihydroxyacetone phosphate